Path2Models BMID000000141593: Lysine biosynthesis
Organism: Borrelia duttonii (strain Ly)
2 reactions and 4 genes.
The model assigns no subsystems; reactions are grouped by the KEGG pathway of their KEGG reaction, so a group may be only a fragment of its pathway. Arrows are two-way because the pipeline did not curate directions.

1. UDP-N-acetylmuramoyl-L-alanyl-D-glutamyl-meso-2,6-diaminoheptanedioate:D-alanyl-D-alanine ligase(ADP-forming) (MNXR5251_i), EC 6.3.2.10, 6.3.2.15
   H(+) + UDP-N-acetylmuramoyl-L-alanyl-D-glutamyl-6-carboxy-L-lysyl-D-alanyl-D-alanine + ADP + phosphate <-> UDP-N-acetylmuramoyl-L-alanyl-D-gamma-glutamyl-meso-2,6-diaminoheptanedioate(4-) + ATP + D-alanyl-D-alanine  (intracellular)
   Genes: BDU_307 or MetaCyc_GJ78_307_MONOMER
   KEGG R04617

2. UDP-N-acetylmuramoyl-L-alanyl-D-glutamate:(L)-meso-2,6-diaminoheptanedioate gamma-ligase (ADP-forming) (MNXR5186_i), EC 6.3.2.13
   H(+) + UDP-N-acetylmuramoyl-L-alanyl-D-gamma-glutamyl-meso-2,6-diaminoheptanedioate(4-) + ADP + phosphate <-> ATP + meso-2,6-diaminopimelic acid dizwitterion + UDP-N-acetylmuramoyl-L-alanyl-D-glutamate(4-)  (intracellular)
   Genes: BDU_199 or MetaCyc_GJ78_199_MONOMER
   KEGG R02788